SRR9221959.asm1 (Gibbons-Lab/2021_microbiome_course_data): Transport, Inner Membrane (part 1 of 2)
Organism: an organism or community that the file does not name
183 reactions and 120 genes.
The model file names no subsystems; reactions are grouped by the subsystem or pathway that their identifiers have in BiGG, VMH, KEGG or MetaCyc, so a group may be only a fragment of its pathway.

- 1,2-Diacyl-sn-glycerol (didodecanoyl, n-C12:0) [periplasm] => 1,2-Diacyl-sn-glycerol (didodecanoyl, n-C12:0) [cytosol]. 1,2 diacylglycerol transport via flipping (periplasm to cytoplasm, n-C12:0), no gene assigned.
- 1,2-Diacyl-sn-glycerol (ditetradecanoyl, n-C14:0) [periplasm] => 1,2-Diacyl-sn-glycerol (ditetradecanoyl, n-C14:0) [cytosol]. 1,2 diacylglycerol transport via flipping (periplasm to cytoplasm, n-C14:0), no gene assigned.
- 1,2-Diacyl-sn-glycerol (ditetradec-7-enoyl, n-C14:1) [periplasm] => 1,2-Diacyl-sn-glycerol (ditetradec-7-enoyl, n-C14:1) [cytosol]. 1,2 diacylglycerol transport via flipping (periplasm to cytoplasm, n-C14:1), no gene assigned.
- 1,2-Diacyl-sn-glycerol (dihexadecanoyl, n-C16:0) [periplasm] => 1,2-Diacyl-sn-glycerol (dihexadecanoyl, n-C16:0) [cytosol]. 1,2 diacylglycerol transport via flipping (periplasm to cytoplasm, n-C16:0), no gene assigned.
- 1,2-Diacyl-sn-glycerol (dihexadec-9-enoyl, n-C16:1) [periplasm] => 1,2-Diacyl-sn-glycerol (dihexadec-9-enoyl, n-C16:1) [cytosol]. 1,2 diacylglycerol transport via flipping (periplasm to cytoplasm, n-C16:1), no gene assigned.
- 1,2-Diacyl-sn-glycerol (dioctadecanoyl, n-C18:0) [periplasm] => 1,2-Diacyl-sn-glycerol (dioctadecanoyl, n-C18:0) [cytosol]. 1,2 diacylglycerol transport via flipping (periplasm to cytoplasm, n-C18:0), no gene assigned.
- 1,2-Diacyl-sn-glycerol (dioctadec-11-enoyl, n-C18:1) [periplasm] => 1,2-Diacyl-sn-glycerol (dioctadec-11-enoyl, n-C18:1) [cytosol]. 1,2 diacylglycerol transport via flipping (periplasm to cytoplasm, n-C18:1), no gene assigned.
- 2,5-diketo-D-gluconate [periplasm] + H+ [periplasm] => 2,5-diketo-D-gluconate [cytosol] + H+ [cytosol]. 2 5 diketo D gluconate transport via proton symport  reversible  periplasm, no gene assigned.
- 2-Acyl-sn-glycero-3-phosphoethanolamine (n-C14:1) [periplasm] => 2-Acyl-sn-glycero-3-phosphoethanolamine (n-C14:1) [cytosol]. 2-Acyl-sn-glycero-3-phosphoethanolamine (n-C14:1) transporter via facilitated diffusion (periplasm), no gene assigned.
- 2-Acyl-sn-glycero-3-phosphoethanolamine (n-C16:1) [periplasm] => 2-Acyl-sn-glycero-3-phosphoethanolamine (n-C16:1) [cytosol]. 2-Acyl-sn-glycero-3-phosphoethanolamine (n-C16:1) transporter via facilitated diffusion (periplasm), no gene assigned.
- 2-Acyl-sn-glycero-3-phosphoglycerol (n-C14:1) [periplasm] => 2-Acyl-sn-glycero-3-phosphoglycerol (n-C14:1) [cytosol]. 2-Acyl-sn-glycero-3-phosphoglycerol (n-C14:1) transporter via facilitated diffusion (periplasm), no gene assigned.
- 2-Acyl-sn-glycero-3-phosphoglycerol (n-C16:1) [periplasm] => 2-Acyl-sn-glycero-3-phosphoglycerol (n-C16:1) [cytosol]. 2-Acyl-sn-glycero-3-phosphoglycerol (n-C16:1) transporter via facilitated diffusion (periplasm), no gene assigned.
- 4-aminobenzoyl-glutamate [periplasm] + H+ [periplasm] => 4-aminobenzoyl-glutamate [cytosol] + H+ [cytosol]. P-aminobenzoyl glutamate:H+ symporter, encoded by k79_89_14.
- Acetaldehyde [periplasm] <=> Acetaldehyde [cytosol]. Acetaldehyde reversible transport (periplasm), spontaneous (no gene).
- N-Acetyl-D-glucosamine [periplasm] + Phosphoenolpyruvate [cytosol] => N-Acetyl-D-glucosamine 6-phosphate [cytosol] + Pyruvate [cytosol]. N-Acetyl-D-glucosamine transport via PEP:Pyr PTS  (periplasm), encoded by k79_138_90 or (k79_138_90 and k79_140_22) or (k79_140_19 and k79_140_20) or (k79_140_19 and k79_140_20 and k79_140_22).
- N-Acetylmuramate [periplasm] + Phosphoenolpyruvate [cytosol] => N-acetylmuramate 6-phosphate [cytosol] + Pyruvate [cytosol]. N-acetylmuramate transport via PEP:Pyr PTS (periplasm), encoded by (k79_140_20 and k79_140_22) or (k79_138_1 and k79_140_20 and k79_140_22).
- Acetate [periplasm] + 2 H+ [periplasm] => Acetate [cytosol] + 2 H+ [cytosol]. Acetate transport in via proton symport, encoded by k79_38_107.
- Adenine [periplasm] + H+ [periplasm] => Adenine [cytosol] + H+ [cytosol]. Adenine transport via proton symport (reversible) (periplasm), encoded by k79_1_6 or k79_22_39.
- Adenosine [periplasm] + H+ [periplasm] => Adenosine [cytosol] + H+ [cytosol]. Adenosine transport in via proton symport (periplasm), encoded by k79_138_54.
- 2-Aminoethylphosphonate [periplasm] + ATP [cytosol] + H2O [cytosol] => 2-Aminoethylphosphonate [cytosol] + ADP [cytosol] + H+ [cytosol] + Phosphate [cytosol]. AEP transport via ABC system periplasm, encoded by k79_138_49 or (k79_87_11 and k79_87_12).
- (2R,4S)-2-methyl-2,3,3,4-tetrahydroxytetrahydrofuran [cytosol] => (2R,4S)-2-methyl-2,3,3,4-tetrahydroxytetrahydrofuran [periplasm]. Quorum signal AI-2 exporter, encoded by k79_88_26.
- D-Alanyl-D-alanine [periplasm] + ATP [cytosol] + H2O [cytosol] => ADP [cytosol] + D-Alanyl-D-alanine [cytosol] + H+ [cytosol] + Phosphate [cytosol]. D-alanyl-D-alanine (DalaDala) transport via ABC system (periplasm), encoded by (k79_140_77 and k79_87_43) or (k79_140_77 and k79_140_79 and k79_87_43) or (k79_140_76 and k79_140_77 and k79_140_78 and k79_140_79) or (k79_140_75 and k79_140_76 and k79_140_77 and k79_140_78 and k79_140_79) or (k79_140_76 and k79_140_77 and k79_140_78 and k79_140_79 and k79_87_43) or (k79_140_76 and k79_140_77 and k79_140_78 and k79_140_79 and k79_96_12).
- L-Alanine [periplasm] + ATP [cytosol] + H2O [cytosol] => ADP [cytosol] + L-Alanine [cytosol] + H+ [cytosol] + Phosphate [cytosol]. L-alanine transport via ABC system (periplasm), encoded by k79_122_9 or k79_41_56 or k79_50_31.
- L-Alanine [periplasm] + Sodium [periplasm] => L-Alanine [cytosol] + Sodium [cytosol]. L-alanine transport in via sodium symport (periplasm), encoded by k79_131_45.
- D-Allose [periplasm] + ATP [cytosol] + H2O [cytosol] => ADP [cytosol] + D-Allose [cytosol] + H+ [cytosol] + Phosphate [cytosol]. D-allose transport via ABC system (periplasm), encoded by k79_30_34.
- Arbutin [periplasm] + Phosphoenolpyruvate [cytosol] => Arbutin 6-phosphate [cytosol] + Pyruvate [cytosol]. Arbutin transport via PEP:Pyr PTS (periplasm), encoded by (k79_140_22 and k79_88_96) or (k79_140_22 and k79_88_97).
- L-Arginine [periplasm] + ATP [cytosol] + H2O [cytosol] => ADP [cytosol] + L-Arginine [cytosol] + H+ [cytosol] + Phosphate [cytosol]. L-arginine transport via ABC system (periplasm) (EC 3.6.3.21), encoded by k79_113_29 or k79_121_20 or k79_133_10 or (k79_121_19 and k79_133_10) or (k79_121_20 and k79_35_9) or (k79_133_10 and k79_4_5) or (k79_133_11 and k79_4_6) or (k79_35_9 and k79_4_6).
- L-Aspartate [periplasm] + ATP [cytosol] + H2O [cytosol] => ADP [cytosol] + L-Aspartate [cytosol] + H+ [cytosol] + Phosphate [cytosol]. L-aspartate transport via ABC system (periplasm) (EC 3.6.3.21), encoded by (k79_121_18 and k79_133_11) or (k79_121_18 and k79_4_5) or (k79_121_18 and k79_50_43) or (k79_133_11 and k79_4_6) or (k79_4_5 and k79_4_6).
- L-Aspartate [periplasm] <=> L-Aspartate [cytosol]. L-aspartate uptake via facillitated diffusion, encoded by k79_50_33.
- L-Aspartate [periplasm] + Succinate [cytosol] <=> L-Aspartate [cytosol] + Succinate [periplasm]. Succinate:aspartate antiporter (periplasm), encoded by k79_38_26.
- Succinate [periplasm] <=> Succinate [cytosol]. Succinate transport via diffusion in (periplasm), encoded by k79_50_33.
- Fumarate [periplasm] + Succinate [cytosol] <=> Fumarate [cytosol] + Succinate [periplasm]. Succinate:fumarate antiporter (periplasm), encoded by k79_38_26.
- Fumarate [periplasm] <=> Fumarate [cytosol]. Fumarate transport via diffusion in (periplasm), encoded by k79_50_33.
- 2 H+ [periplasm] + Succinate [periplasm] => 2 H+ [cytosol] + Succinate [cytosol]. Succinate transport via proton symport (2 H) (periplasm), encoded by k79_38_107.
- L-Malate [periplasm] + Succinate [cytosol] <=> L-Malate [cytosol] + Succinate [periplasm]. Succinate:malate antiporter (periplasm), encoded by k79_38_26.
- L-Aspartate [periplasm] + 2 H+ [periplasm] => L-Aspartate [cytosol] + 2 H+ [cytosol]. Aspartate transport via proton symport (2 H) (periplasm), encoded by k79_38_107.
- ATP [cytosol] + H2O [cytosol] + Bicarbonate [periplasm] => ADP [cytosol] + H+ [cytosol] + Bicarbonate [cytosol] + Phosphate [cytosol]. Bicarbonate transport via ABC system (periplasm), encoded by k79_122_9 and k79_28_40.
- Benzoate [periplasm] + 2 H+ [periplasm] => Benzoate [cytosol] + 2 H+ [cytosol]. Benzoate transport in via proton symport  2H, encoded by k79_38_107.
- ATP [cytosol] + Calcium [periplasm] + H2O [cytosol] => ADP [cytosol] + Calcium [cytosol] + H+ [cytosol] + Phosphate [cytosol]. Calcium transport via ABC system (periplasm) (EC 3.6.3.8), encoded by k79_84_9.
- Cellobiose [extracellular space] + Phosphoenolpyruvate [cytosol] => 6-Phospho-beta-D-glucosyl-(1,4)-D-glucose [cytosol] + Pyruvate [cytosol]. Cellobiose transport via PEPPyr PTS, encoded by k79_140_22 or (k79_107_2 and k79_140_22) or (k79_140_21 and k79_140_22) or (k79_140_22 and k79_88_96) or (k79_107_2 and k79_140_21 and k79_140_22).
- ATP [cytosol] + Cys Gly [periplasm] + H2O [cytosol] => ADP [cytosol] + Cys Gly [cytosol] + H+ [cytosol] + Phosphate [cytosol]. L-Cysteinylglycine (Cys-Gly) transport via ABC system (periplasm), encoded by (k79_140_76 and k79_140_77 and k79_140_78 and k79_140_79) or (k79_140_75 and k79_140_76 and k79_140_77 and k79_140_78 and k79_140_79) or (k79_140_76 and k79_140_77 and k79_140_78 and k79_140_79 and k79_87_43) or (k79_140_76 and k79_140_77 and k79_140_78 and k79_140_79 and k79_96_12).
- ATP [cytosol] + Choline [periplasm] + H2O [cytosol] => ADP [cytosol] + Choline [cytosol] + H+ [cytosol] + Phosphate [cytosol]. Choline transport via ABC system (periplasm), encoded by k79_138_49 or k79_87_59 or k79_88_39 or (k79_1_51 and k79_87_10).
- N,N'-diacetylchitobiose [periplasm] + Phosphoenolpyruvate [cytosol] => Diacetylchitobiose-6-phosphate [cytosol] + Pyruvate [cytosol]. Chitobiose transport via PEP:Pyr PTS (periplasm), encoded by k79_140_22.
- Chloramphenicol [periplasm] => Chloramphenicol [cytosol]. Chloramphenicol transport via diffusion  periplasm to cytosol, no gene assigned.
- CO2 [periplasm] <=> CO2 [cytosol]. CO2 transporter via diffusion (periplasm), spontaneous (no gene).
- Creatine cytosol [periplasm] + H+ [periplasm] => Creatine cytosol [cytosol] + H+ [cytosol]. Creatine transport via proton symport  reversible  periplasm, no gene assigned.
- ATP [cytosol] + L-Carnitine [periplasm] + H2O [cytosol] => ADP [cytosol] + L-Carnitine [cytosol] + H+ [cytosol] + Phosphate [cytosol]. L-carnitine transport via ABC system (periplasm), encoded by k79_41_56 or k79_50_44 or k79_88_39 or (k79_1_51 and k79_87_10).
- ATP [cytosol] + Copper [periplasm] + H2O [cytosol] => ADP [cytosol] + Copper [cytosol] + H+ [cytosol] + Phosphate [cytosol]. Copper transport via ABC system (periplasm) (EC 3.6.3.4), encoded by k79_88_82 or (k79_41_79 and k79_41_80 and k79_41_81).
- Carbon monoxide [periplasm] <=> Carbon monoxide [cytosol]. Co transport via diffusion (periplasm to cytosol), spontaneous (no gene).
- Deoxyadenosine [periplasm] + H+ [periplasm] => Deoxyadenosine [cytosol] + H+ [cytosol]. Deoxyadenosine transport in via proton symport (periplasm), encoded by k79_138_54.
- Deoxycytidine [periplasm] + H+ [periplasm] => Deoxycytidine [cytosol] + H+ [cytosol]. Deoxycytidine transport in via proton symport (periplasm), encoded by k79_138_54.
- 2-Dehydro-3-deoxy-D-gluconate [periplasm] + H+ [periplasm] => 2-Dehydro-3-deoxy-D-gluconate [cytosol] + H+ [cytosol]. 2-dehydro-3-deoxy-D-gluconate transport via proton symport, reversible (periplasm), encoded by k79_121_14.
- Deoxyuridine [periplasm] + H+ [periplasm] => Deoxyuridine [cytosol] + H+ [cytosol]. Deoxyuridine transport in via proton symport (periplasm), encoded by k79_138_54.
- 1-deoxy-D-xylulose [periplasm] + H+ [periplasm] => 1-deoxy-D-xylulose [cytosol] + H+ [cytosol]. 1-deoxy-d-xyluose transport, no gene assigned.
- Ethanolamine [periplasm] + H+ [periplasm] => Ethanolamine [cytosol] + H+ [cytosol]. Ethanolamine transport in via proton symport, encoded by k79_19_100.
- Ethanol [periplasm] <=> Ethanol [cytosol]. Ethanol reversible transport via diffusion (periplasm), spontaneous (no gene).
- FAD [cytosol] => FAD [periplasm]. FAD transporter, periplasm, encoded by k79_56_26.
- Iron (Fe3+) [periplasm] + GTP [cytosol] + H2O [cytosol] => Iron (Fe3+) [cytosol] + GDP [cytosol] + H+ [cytosol] + Phosphate [cytosol]. Iron (III) transport via ABC system (GTP) (periplasm), encoded by k79_9_23.
- ATP [cytosol] + Enterochelin [cytosol] + H2O [cytosol] => ADP [cytosol] + Enterochelin [periplasm] + H+ [cytosol] + Phosphate [cytosol]. Enterochelin transport2 via ABC system periplasm, encoded by k79_145_16 or k79_76_11.
- FMN C17H19N4O9P [cytosol] => FMN C17H19N4O9P [periplasm]. FMN transporter, periplasm, encoded by k79_56_26.
- D-Fructose [periplasm] + Phosphoenolpyruvate [cytosol] => D-Fructose 6-phosphate [cytosol] + Pyruvate [cytosol]. Fructose transport via PEP:Pyr PTS (f6p generating) (periplasm), encoded by (k79_131_2 and k79_131_3 and k79_131_4) or (k79_131_2 and k79_131_3 and k79_131_4 and k79_140_22).
- D-Fructose [periplasm] + Phosphoenolpyruvate [cytosol] => D-Fructose 1-phosphate [cytosol] + Pyruvate [cytosol]. D-fructose transport via PEP:Pyr PTS (periplasm), encoded by k79_2_16 or (k79_140_22 and k79_2_16).
- Fumarate [periplasm] + 2 H+ [periplasm] => Fumarate [cytosol] + 2 H+ [cytosol]. Fumarate transport via proton symport (2 H) (periplasm), encoded by k79_38_107.
- Fumarate [periplasm] + 3 H+ [periplasm] => Fumarate [cytosol] + 3 H+ [cytosol]. Fumarate transport via proton symport (3 H) (periplasm), encoded by k79_38_26.
- ATP [cytosol] + Sn-Glycero-3-phosphocholine [periplasm] + H2O [cytosol] => ADP [cytosol] + Sn-Glycero-3-phosphocholine [cytosol] + H+ [cytosol] + Phosphate [cytosol]. Sn-glycerol-3-phosphocholine transport via ABC system (periplasm), encoded by (k79_142_33 and k79_4_3 and k79_89_19 and k79_89_20) or (k79_4_3 and k79_89_19 and k79_89_20 and k79_89_21).
- ATP [cytosol] + Sn-Glycero-3-phosphoethanolamine [periplasm] + H2O [cytosol] => ADP [cytosol] + Sn-Glycero-3-phosphoethanolamine [cytosol] + H+ [cytosol] + Phosphate [cytosol]. Sn-glycerol-3-phosphoethanolamine transport via ABC system (periplasm), encoded by (k79_142_33 and k79_4_3 and k79_89_19 and k79_89_20) or (k79_4_3 and k79_89_19 and k79_89_20 and k79_89_21).
- ATP [cytosol] + Glycerophosphoglycerol [periplasm] + H2O [cytosol] => ADP [cytosol] + Glycerophosphoglycerol [cytosol] + H+ [cytosol] + Phosphate [cytosol]. Sn-glycerol-3-phosphoglycerol transport via ABC system (periplasm), encoded by (k79_142_33 and k79_4_3 and k79_89_19 and k79_89_20) or (k79_4_3 and k79_89_19 and k79_89_20 and k79_89_21).
- ATP [cytosol] + Sn-Glycero-3-phospho-1-inositol [periplasm] + H2O [cytosol] => ADP [cytosol] + Sn-Glycero-3-phospho-1-inositol [cytosol] + H+ [cytosol] + Phosphate [cytosol]. Sn-glycerol-3-phosphoethanolamine transport via ABC system (periplasm), encoded by (k79_142_33 and k79_4_3 and k79_89_19 and k79_89_20) or (k79_4_3 and k79_89_19 and k79_89_20 and k79_89_21).
- ATP [cytosol] + Glycerophosphoserine [periplasm] + H2O [cytosol] => ADP [cytosol] + Glycerophosphoserine [cytosol] + H+ [cytosol] + Phosphate [cytosol]. Sn-glycerol-3-phosphoserine transport via ABC system (periplasm), encoded by (k79_142_33 and k79_4_3 and k79_89_19 and k79_89_20) or (k79_4_3 and k79_89_19 and k79_89_20 and k79_89_21).
- ATP [cytosol] + D-Galactose [periplasm] + H2O [cytosol] => ADP [cytosol] + D-Galactose [cytosol] + H+ [cytosol] + Phosphate [cytosol]. D-galactose transport via ABC system (periplasm) (EC 3.6.3.17), encoded by k79_30_34.
- D-Glucuronate [periplasm] + H+ [periplasm] => D-Glucuronate [cytosol] + H+ [cytosol]. D-glucuronate transport via proton symport, reversible (periplasm), encoded by k79_121_14.
- ATP [cytosol] + D-Glucose [periplasm] + H2O [cytosol] => ADP [cytosol] + D-Glucose [cytosol] + H+ [cytosol] + Phosphate [cytosol]. D-glucose transport via ABC system (periplasm) (EC 3.6.3.17), encoded by k79_30_34 or (k79_142_33 and k79_41_6 and k79_4_3).
- D-Glucose [periplasm] + Phosphoenolpyruvate [cytosol] => D-Glucose 6-phosphate [cytosol] + Pyruvate [cytosol]. D-glucose transport via PEP:Pyr PTS (periplasm), encoded by k79_140_20 or (k79_140_19 and k79_140_20) or (k79_140_20 and k79_140_22) or (k79_131_2 and k79_131_3 and k79_131_4) or (k79_140_19 and k79_140_20 and k79_140_22) or (k79_140_20 and k79_140_22 and k79_19_74) or (k79_131_2 and k79_131_3 and k79_131_4 and k79_140_22).
- ATP [cytosol] + L-Glutamine [periplasm] + H2O [cytosol] => ADP [cytosol] + L-Glutamine [cytosol] + H+ [cytosol] + Phosphate [cytosol]. L-glutamine transport via ABC system (periplasm) (EC 3.6.3.21), encoded by (k79_35_10 and k79_35_9) or (k79_35_9 and k79_4_6) or (k79_133_12 and k79_35_10 and k79_35_9).
- ATP [cytosol] + L-Glutamate [periplasm] + H2O [cytosol] => ADP [cytosol] + L-Glutamate [cytosol] + H+ [cytosol] + Phosphate [cytosol]. L-glutamate transport via ABC system (periplasm) (EC 3.6.3.21), encoded by (k79_121_18 and k79_133_11) or (k79_121_18 and k79_4_5) or (k79_121_18 and k79_50_43) or (k79_133_11 and k79_4_6) or (k79_4_5 and k79_4_6).
- L-Glutamate [periplasm] + Sodium [periplasm] => L-Glutamate [cytosol] + Sodium [cytosol]. Na+/glutamate symport (periplasm), encoded by k79_1_23.
- ATP [cytosol] + Glycerol 3-phosphate [periplasm] + H2O [cytosol] => ADP [cytosol] + Glycerol 3-phosphate [cytosol] + H+ [cytosol] + Phosphate [cytosol]. Sn-Glycerol 3-phosphate transport via ABC system (periplasm) (EC 3.6.3.20), encoded by (k79_142_33 and k79_4_3 and k79_89_19 and k79_89_20) or (k79_4_3 and k79_89_19 and k79_89_20 and k79_89_21).
- Glycerol [cytosol] <=> Glycerol [periplasm]. Glycerol transport via channel (periplasm), spontaneous (no gene).
- Glycine [periplasm] + Sodium [periplasm] => Glycine [cytosol] + Sodium [cytosol]. Glycine transport in via sodium symport (periplasm), encoded by k79_131_45.
- Guanine [periplasm] + H+ [periplasm] => Guanine [cytosol] + H+ [cytosol]. Guanine transport in via proton symport (periplasm), encoded by k79_1_6 or k79_22_39.
- Guanine [periplasm] <=> Guanine [cytosol]. Guanine transport via diffusion (periplasm), encoded by k79_1_6 or k79_22_39.
- H2O [periplasm] <=> H2O [cytosol]. H2O transport via diffusion (periplasm), spontaneous (no gene).
- Hydrogen [periplasm] <=> Hydrogen [cytosol]. Hydrogen transport diffusion (periplasm), encoded by (k79_27_10 and k79_27_11 and k79_27_2) (can also be spontaneous).
- ATP [cytosol] + H2O [cytosol] + L-Histidine [periplasm] => ADP [cytosol] + H+ [cytosol] + L-Histidine [cytosol] + Phosphate [cytosol]. L-histidine transport via ABC system (periplasm) (EC 3.6.3.21), encoded by k79_113_29 or k79_133_10 or k79_50_31 or (k79_121_19 and k79_133_10) or (k79_133_11 and k79_4_6).
- H+ [periplasm] + Hypoxanthine [periplasm] => H+ [cytosol] + Hypoxanthine [cytosol]. Hypoxanthine transport in via proton symport (periplasm), encoded by k79_22_39.
- Hypoxanthine [periplasm] <=> Hypoxanthine [cytosol]. Hypoxanthine transport (periplasm), encoded by k79_22_39.
- ATP [cytosol] + H2O [cytosol] + L-Lysine [periplasm] => ADP [cytosol] + H+ [cytosol] + L-Lysine [cytosol] + Phosphate [cytosol]. L-lysine transport via ABC system (periplasm) (EC 3.6.3.21), encoded by k79_113_29 or k79_133_10 or (k79_121_19 and k79_133_10) or (k79_133_10 and k79_4_5) or (k79_35_9 and k79_4_6) or (k79_121_17 and k79_133_10 and k79_35_9) or (k79_121_19 and k79_35_10 and k79_35_9).
- ATP [cytosol] + H2O [cytosol] + Maltohexaose [periplasm] => ADP [cytosol] + H+ [cytosol] + Maltohexaose [cytosol] + Phosphate [cytosol]. Maltohexaose transport via ABC system (periplasm), encoded by (k79_31_1 and k79_31_2 and k79_4_3) or (k79_31_1 and k79_4_3 and k79_88_43).
- ATP [cytosol] + H2O [cytosol] + Maltose [periplasm] => ADP [cytosol] + H+ [cytosol] + Maltose [cytosol] + Phosphate [cytosol]. Maltose transport via ABC system (periplasm) (EC 3.6.3.19), encoded by (k79_31_1 and k79_31_2 and k79_4_3) or (k79_31_1 and k79_4_3 and k79_88_43).
- Maltose [periplasm] + Phosphoenolpyruvate [cytosol] => Maltose 6'-phosphate [cytosol] + Pyruvate [cytosol]. Maltose transport via PEP:Pyr PTS (periplasm), encoded by k79_140_20 or (k79_140_20 and k79_140_22) or (k79_140_20 and k79_140_22 and k79_19_74).
- 2 H+ [periplasm] + L-Malate [periplasm] => 2 H+ [cytosol] + L-Malate [cytosol]. Malate transport via proton symport (2 H) (periplasm), encoded by k79_38_107.
- 2(alpha-D-Mannosyl)-D-glycerate [periplasm] + Phosphoenolpyruvate [cytosol] => 2(alpha-D-Mannosyl-6-phosphate)-D-glycerate [cytosol] + Pyruvate [cytosol]. 2-O-alpha-mannosyl-D-glycerate transport via PEP:Pyr PTS (periplasm), encoded by k79_140_22 and k79_2_16.
- D-Mannose [periplasm] + Phosphoenolpyruvate [cytosol] => D-Mannose 6-phosphate [cytosol] + Pyruvate [cytosol]. D-mannose transport via PEP:Pyr PTS (periplasm), encoded by (k79_131_2 and k79_131_3 and k79_131_4) or (k79_131_2 and k79_131_3 and k79_131_4 and k79_140_22).
- H+ [periplasm] + Melibiose [periplasm] => H+ [cytosol] + Melibiose [cytosol]. Melibiose transport in via symport (periplasm), encoded by k79_142_38 or k79_90_109.
- Methanol [periplasm] <=> Methanol [cytosol]. Methanol reversible transport via diffusion (periplasm), spontaneous (no gene).
- ATP [cytosol] + H2O [cytosol] + D-Methionine [periplasm] => ADP [cytosol] + H+ [cytosol] + D-Methionine [cytosol] + Phosphate [cytosol]. D-methionine transport via ABC system (periplasm), encoded by (k79_113_29 and k79_113_30) or (k79_113_29 and k79_113_30 and k79_113_31) or (k79_113_30 and k79_113_31 and k79_50_44) or (k79_50_42 and k79_50_43 and k79_50_44).